Organism: Bos taurus
Category: Metabolic
Propagated by homology from PW027467

## Reactions among these elements
1. Dihydroxyacetone phosphate + NADH => Glycerol 3-phosphate + NAD; catalyst: Glycerol-3-phosphate dehydrogenase [NAD(+)], cytoplasmic (GPD1)
2. Docosanoyl-CoA + Glycerol 3-phosphate => Coenzyme A + LysoPA(22:0/0:0); catalyst: Glycerol-3-phosphate acyltransferase (GNPAT)
3. LysoPA(22:0/0:0) + Tetradecanoyl-CoA  => Coenzyme A + PA(22:0/14:0); catalyst: 1-Acyl-sn-glycerol-3-phosphate acyltransferase (AGPAT1)
4. PA(22:0/14:0) + Water => DG(22:0/14:0/0:0) + Phosphate; catalyst: Phosphatidate phosphatase
5. DG(22:0/14:0/0:0) + Heptadecanoyl-CoA => TG(22:0/14:0/17:0) + Coenzyme A; catalyst: Diacylglycerol O-acyltransferase

## Proteins
Glycerol-3-phosphate dehydrogenase [NAD(+)], cytoplasmic (GPD1, Q5EA88)

## Metabolites
Coenzyme A; DG(22:0/14:0/0:0); Dihydroxyacetone phosphate; Docosanoyl-CoA; Glycerol 3-phosphate; Heptadecanoyl-CoA; Hydrogen Ion; LysoPA(22:0/0:0); NAD; NADH; PA(22:0/14:0); Phosphate; Tetradecanoyl-CoA ; TG(22:0/14:0/17:0); Water

## Summary
A triglyceride (TG, triacylglycerol, TAG, or triacylglyceride) is an ester derived from glycerol and three fatty acids. Triglycerides are the main constituents of body fat in humans and other animals, as well as vegetable fat. They are also present in the blood to enable the bidirectional transference of adipose fat and blood glucose from the liver, and are a major component of human skin oils. (Wikipedia) De novo biosynthesis of triglycerides is also known as the phosphatidic acid pathway, and it is mainly associated with the liver and adipose tissue. All membrane-localized enzymes are coloured dark green in the image. First, dihydroxyacetone phosphate (or glycerone phosphate) from glycolysis is used by the cytosolic enzyme glycerol-3-phosphate dehydrogenase [NAD(+)] to synthesize sn-glycerol 3-phosphate. Second, the mitochondrial outer membrane enzyme glycerol-3-phosphate acyltransferase esterifies an acyl-group to the sn-1 position of sn-glycerol 3-phosphate to form 1-acyl-sn-glycerol 3-phosphate (lysophosphatidic acid or LPA). The next three steps are localized to the endoplasmic reticulum membrane. The enzyme 1-acyl-sn-glycerol-3-phosphate acyltransferase converts LPA into phosphatidic acid (1,2-diacyl-sn-glycerol 3-phosphate) by esterifying an acyl-group to the sn-2 position of the glycerol backbone. Next, magnesium-dependent phosphatidate phosphatase catalyzes the conversion of phosphatidic acid into diacylglycerol. Last, the enzyme diacylglycerol O-acyltransferase synthesizes triacylglycerol from diacylglycerol and a fatty acyl-CoA.

Pathway: De Novo Triacylglycerol Biosynthesis TG(22:0/14:0/17:0) (PW160164)